Alternate Carbon Metabolism in Lachnoclostridium phytofermentans ISDg
Subsystem of KBase model GCF_000018685.1, a genome-scale metabolic model of Lachnoclostridium phytofermentans ISDg. It holds 12 reactions and 10 genes.
The model file names no subsystems; reactions are grouped by the subsystem or pathway that their identifiers have in BiGG, VMH, KEGG or MetaCyc, so a group may be only a fragment of its pathway.

reaction | equation | compartment | EC | gene rule | PMID
Lactose galactohydrolase | H2O + LACT <=> D-Glucose + Galactose | cytosol | 3.2.1.108, 3.2.1.23 | CPHY_RS10480 or (CPHY_RS02900 and CPHY_RS15975 and CPHY_RS16385 and CPHY_RS03815) or CPHY_RS10485 | -
Maltodextrin glucosidase (maltopentaose) | H2O + Maltopentaose <=> D-Glucose + Maltotetraose | cytosol | - | CPHY_RS10000 | -
Maltodextrin glucosidase (maltohexaose) | H2O + Maltohexaose <=> D-Glucose + Maltopentaose | cytosol | - | CPHY_RS10000 | -
Maltodextrin glucosidase (maltotetraose) | H2O + Maltotetraose <=> D-Glucose + Amylotriose | cytosol | - | CPHY_RS10000 | -
Maltodextrin glucosidase (maltoheptaose) | H2O + Maltoheptaose <=> D-Glucose + Maltohexaose | cytosol | - | CPHY_RS10000 | -
Amylomaltase (maltohexaose) | Maltose + Maltohexaose <=> D-Glucose + Maltoheptaose | cytosol | 2.4.1.25 | CPHY_RS12140 | -
Maltodextrin phosphorylase (maltoheptaose) | Phosphate + Maltoheptaose <=> Glucose-1-phosphate + Maltohexaose | cytosol | - | CPHY_RS12135 | -
Maltodextrin phosphorylase (maltopentaose) | Phosphate + Maltopentaose <=> Glucose-1-phosphate + Maltotetraose | cytosol | - | CPHY_RS12135 | -
Maltodextrin phosphorylase (maltohexaose) | Phosphate + Maltohexaose <=> Glucose-1-phosphate + Maltopentaose | cytosol | - | CPHY_RS12135 | -
Glycolate oxidase | Glycolate + Ubiquinone-8 <=> Glyoxalate + Ubiquinol-8 | cytosol | - | CPHY_RS06485 | -
Glycolate oxidase | Glycolate + Menaquinone 8 => Glyoxalate + Menaquinol 8 | cytosol | - | CPHY_RS06485 | -
Glycolate oxidase | Glycolate + 2-Demethylmenaquinone 8 => Glyoxalate + 2-Demethylmenaquinol 8 | cytosol | - | CPHY_RS06485 | -

Genes: CPHY_RS10000, CPHY_RS10480, CPHY_RS02900, CPHY_RS15975, CPHY_RS16385, CPHY_RS03815, CPHY_RS10485, CPHY_RS12135, CPHY_RS06485, CPHY_RS12140